One subsystem of output_orthofinder_from_sf301 (PaulineGHG/aucomana), a genome-scale metabolic model of an organism or community that the file does not name: 8 reactions and 4 genes.

- ATP + 2,3-dihydroxybenzoate + H+ -> (2,3-dihydroxybenzoyl)adenylate + diphosphate in the cytosol. enterochelin synthetase, component D, encoded by (ECIAI1_0579) or (ECIAI1_0565).
- (2,3-dihydroxybenzoyl)adenylate + a holo-[EntB aryl-carrier protein] -> a 2,3-dihydroxybenzoyl-[EntB aryl-carrier protein] + AMP + H+ in the cytosol. enterochelin synthetase, component D, encoded by (ECIAI1_0579) or (ECIAI1_0565).
- a 2,3-dihydroxybenzoyl-[EntB aryl-carrier protein] + a seryl-[EntF L-seryl-carrier protein] -> a holo-[EntB aryl-carrier protein] + an N-(2,3-dihydroxybenzoyl)-seryl-[EntF L-seryl-carrier protein] + H+ in the cytosol. enterochelin synthetase, component D, encoded by (ECIAI1_0579) or (ECIAI1_0565).
- 3 an N-(2,3-dihydroxybenzoyl)-seryl-[EntF L-seryl-carrier protein] -> enterobactin + 3 a holo-[EntF L-seryl-carrier protein] in the cytosol. enterochelin synthetase, component D, encoded by (ECIAI1_0579) or (ECIAI1_0565).
- a holo-[EntF L-seryl-carrier protein] + (L-seryl)adenylate -> a seryl-[EntF L-seryl-carrier protein] + AMP + H+ in the cytosol. enterochelin synthetase, component D, encoded by (ECIAI1_0579) or (ECIAI1_0565) or (ECIAI1_0570).
- an apo-[EntB aryl-carrier protein] + CoA -> a holo-[EntB aryl-carrier protein] + adenosine 3',5'-bisphosphate + H+ in the cytosol. CoA:apo-[acyl-carrier-protein] pantetheinephosphotransferase, encoded by (ECIAI1_2674) or (ECIAI1_0565).
- L-serine + ATP + H+ -> (L-seryl)adenylate + diphosphate in the cytosol. enterochelin synthetase, component D, encoded by (ECIAI1_0579) or (ECIAI1_0565) or (ECIAI1_0570).
- an apo-[EntF L-seryl-carrier protein] + CoA -> a holo-[EntF L-seryl-carrier protein] + adenosine 3',5'-bisphosphate + H+ in the cytosol. CoA:apo-[acyl-carrier-protein] pantetheinephosphotransferase, encoded by (ECIAI1_2674) or (ECIAI1_0565).

Genes: ECIAI1_0579, ECIAI1_0565, ECIAI1_2674, ECIAI1_0570

Subsystem: enterobactin biosynthesis